Pathway: Sulfur relay system - Enterobacter sp. HK169
KEGG pathway enhk04122
Organism: Enterobacter sp. HK169 (Prokaryotes > Bacteria > Enterobacteria > Enterobacter)
Genes are placed on KEGG's reference pathway by orthology. The organism may not use every step.
Only part of this genome's gene assignments is listed here.
Class: Genetic Information Processing > Folding, sorting and degradation

Interactions and regulation (reference wiring, genes placed by orthology)
  iscS activates sseA.
  iscS activates tusA_2.
  tusA_2 activates tusD.
  tusD activates dsrF and tusE.
  tusE activates mnmA by binding.
  moaD binds moeB.
  moaD activates moaE.
  ynjE is linked to iscS (relation type not given).
  iscS activates moeB.
  tusB activates dsrF.
  iscS activates thiI.
  thiI binds thiF.
  thiS activates thiF.

Genes
  mnmA (EnteroDNA1_00170): tRNA-uridine 2-sulfurtransferase [K00566; EC 2.8.1.13]
  sseA (EnteroDNA1_01654): thiosulfate/3-mercaptopyruvate sulfurtransferase [K01011; EC 2.8.1.1, 2.8.1.2]
  thiF (EnteroDNA1_02990): sulfur carrier protein ThiS adenylyltransferase [K03148; EC 2.7.7.73]
  thiI (EnteroDNA1_03724): tRNA uracil 4-sulfurtransferase [K03151; EC 2.8.1.4]
  thiS (EnteroDNA1_02989): sulfur carrier protein [K03154]
  moaE (EnteroDNA1_04072): molybdopterin synthase catalytic subunit [K03635; EC 2.8.1.12]
  moaD (EnteroDNA1_04071): sulfur-carrier protein [K03636]
  moaC (EnteroDNA1_04070): cyclic pyranopterin monophosphate synthase [K03637; EC 4.6.1.17]
  moaB (EnteroDNA1_04069): molybdopterin adenylyltransferase [K03638; EC 2.7.7.75]
  moaA (EnteroDNA1_04068): GTP 3',8-cyclase [K03639; EC 4.1.99.22]
  mog (EnteroDNA1_03432): molybdopterin adenylyltransferase [K03831; EC 2.7.7.75]
  tusA_2 (EnteroDNA1_02476): tRNA 2-thiouridine synthesizing protein A [K04085; EC 2.8.1.-]
  iscS (EnteroDNA1_01664): cysteine desulfurase [K04487; EC 2.8.1.7]
  tusD (EnteroDNA1_02407): tRNA 2-thiouridine synthesizing protein D [K07235; EC 2.8.1.-]
  dsrF (EnteroDNA1_02406): tRNA 2-thiouridine synthesizing protein C [K07236]
  tusB (EnteroDNA1_02405): tRNA 2-thiouridine synthesizing protein B [K07237]
  tusE (EnteroDNA1_04260): tRNA 2-thiouridine synthesizing protein E [K11179; EC 2.8.1.-]
  ynjE (EnteroDNA1_00208): molybdopterin synthase sulfurtransferase [K21028; EC 2.8.1.11]
  moeB (EnteroDNA1_04118): molybdopterin-synthase adenylyltransferase [K21029; EC 2.7.7.80]
